Reactions with no subsystem in an organism or community that the file does not name (part 2 of 4)
Subsystem of finalModels (diCenzo-GC/S_meliloti_pSymA_swapping), a genome-scale metabolic model of an organism or community that the file does not name. It holds 453 reactions and 370 genes.

reaction | equation | compartment | EC | gene rule | PMID
9-methyl-trans-dec-2-enoyl-ACP:NAD+ oxidoreductase (A-specific) | NADH + H+ + 9-methyl-trans-dec-2-enoyl-ACP → NAD + 9-methyl-decanoyl-ACP | cytosol | 1.3.1.0 | (Annotated_BL225C.CDS.7655 or Annotated_BL225C.CDS.10487) or (Annotated_BL225C.CDS.11282) | -
7-methyl-trans-oct-2-enoyl-ACP:NAD+ oxidoreductase (A-specific) | NADH + H+ + 7-methyl-trans-oct-2-enoyl-ACP → NAD + 7-methyl-octanoyl-ACP | cytosol | 1.3.1.0 | (Annotated_BL225C.CDS.7655 or Annotated_BL225C.CDS.10487) or (Annotated_BL225C.CDS.11282) | -
5-methyl-trans-hex-2-enoyl-ACP:NAD+ oxidoreductase (A-specific) | NADH + H+ + 5-methyl-trans-hex-2-enoyl-ACP → NAD + 5-methyl-hexanoyl-ACP | cytosol | 1.3.1.0 | (Annotated_BL225C.CDS.7655 or Annotated_BL225C.CDS.10487) or (Annotated_BL225C.CDS.11282) | -
Nod factor sulfotransferase | cpdNFIM7 + 3-phosphoadenylylsulfate ⇌ cpdNodF + Adenosine 3-5-bisphosphate | cytosol | - | Annotated_BL225C.CDS.11557 | -
Adenosine 3',5'-bisphosphate 3'(2')-phosphohydrolase | H2O + Adenosine 3-5-bisphosphate → H+ + Phosphate + AMP | cytosol | 3.1.3.7 | Annotated_BL225C.CDS.12659 or Annotated_BL225C.CDS.9443 | -
4-methyl-3-oxo-hexanoyl-ACP:NADP+ oxidoreductase | NADPH + H+ + 4-methyl-3-oxo-hexanoyl-ACP ⇌ NADP + 4-methyl-3-hydroxy-hexanoyl-ACP | cytosol | 1.1.1.0 | (Annotated_BL225C.CDS.9974 or Annotated_BL225C.CDS.7476 or Annotated_BL225C.CDS.8579 or Annotated_BL225C.CDS.12239 or Annotated_BL225C.CDS.11895 or Annotated_BL225C.CDS.11781 or Annotated_BL225C.CDS.9510 or Annotated_BL225C.CDS.10534 or Annotated_BL225C.CDS.10604 or Annotated_BL225C.CDS.8758 or Annotated_BL225C.CDS.9282 or Annotated_BL225C.CDS.7908 or Annotated_BL225C.CDS.10198 or Annotated_BL225C.CDS.9513 or Annotated_BL225C.CDS.13631 or Annotated_BL225C.CDS.11763 or Annotated_BL225C.CDS.13170 or Annotated_BL225C.CDS.9484 or Annotated_BL225C.CDS.11895 or Annotated_BL225C.CDS.8583 or Annotated_BL225C.CDS.7583) or (Annotated_BL225C.CDS.10952 or Annotated_BL225C.CDS.11645 or Annotated_BL225C.CDS.3958) | -
4-methyl-3-hydroxy-hexanoyl-ACP hydro-lyase | 4-methyl-3-hydroxy-hexanoyl-ACP ⇌ H2O + 4-methyl-trans-hex-2-enoyl-ACP | cytosol | 4.2.1.0 | Annotated_BL225C.CDS.8276 or Annotated_BL225C.CDS.8886 | -
4-methyl-trans-hex-2-enoyl-ACP:NADP+ oxidoreductase (A-specific) | NADPH + H+ + 4-methyl-trans-hex-2-enoyl-ACP → NADP + 4-methyl-hexanoyl-ACP | cytosol | 1.3.1.0 | Annotated_BL225C.CDS.12904 | -
4-methyl-hexanoyl-ACP:malonyl-[acyl-carrier-protein] C-acyltransferase (decarboxylating) | H+ + Malonyl-acyl-carrierprotein- + 4-methyl-hexanoyl-ACP → CO2 + ACP + 6-methyl-3-oxo-octanoyl-ACP | cytosol | 2.3.1.0 | (Annotated_BL225C.CDS.7989 and (Annotated_BL225C.CDS.7910 or Annotated_BL225C.CDS.8884 or Annotated_BL225C.CDS.8885)) or Annotated_BL225C.CDS.10488 | -
6-methyl-3-oxo-octanoyl-ACP:NADP+ oxidoreductase | NADPH + H+ + 6-methyl-3-oxo-octanoyl-ACP ⇌ NADP + 6-methyl-3-hydroxy-octanoyl-ACP | cytosol | 1.1.1.0 | (Annotated_BL225C.CDS.9974 or Annotated_BL225C.CDS.7476 or Annotated_BL225C.CDS.8579 or Annotated_BL225C.CDS.12239 or Annotated_BL225C.CDS.11895 or Annotated_BL225C.CDS.11781 or Annotated_BL225C.CDS.9510 or Annotated_BL225C.CDS.10534 or Annotated_BL225C.CDS.10604 or Annotated_BL225C.CDS.8758 or Annotated_BL225C.CDS.9282 or Annotated_BL225C.CDS.7908 or Annotated_BL225C.CDS.10198 or Annotated_BL225C.CDS.9513 or Annotated_BL225C.CDS.13631 or Annotated_BL225C.CDS.11763 or Annotated_BL225C.CDS.13170 or Annotated_BL225C.CDS.9484 or Annotated_BL225C.CDS.11895 or Annotated_BL225C.CDS.8583 or Annotated_BL225C.CDS.7583) or (Annotated_BL225C.CDS.10952 or Annotated_BL225C.CDS.11645 or Annotated_BL225C.CDS.3958) | -
6-methyl-3-hydroxy-octanoyl-ACP hydro-lyase | 6-methyl-3-hydroxy-octanoyl-ACP ⇌ H2O + 6-methyl-trans-oct-2-enoyl-ACP | cytosol | 4.2.1.0 | Annotated_BL225C.CDS.8276 or Annotated_BL225C.CDS.8886 | -
6-methyl-trans-oct-2-enoyl-ACP:NADP+ oxidoreductase (A-specific) | NADPH + H+ + 6-methyl-trans-oct-2-enoyl-ACP → NADP + 6-methyl-octanoyl-ACP | cytosol | 1.3.1.0 | Annotated_BL225C.CDS.12904 | -
6-methyl-octanoyl-ACP:malonyl-[acyl-carrier-protein] C-acyltransferase (decarboxylating) | H+ + Malonyl-acyl-carrierprotein- + 6-methyl-octanoyl-ACP → CO2 + ACP + 8-methyl-3-oxo-decanoyl-ACP | cytosol | 2.3.1.0 | (Annotated_BL225C.CDS.7989 and (Annotated_BL225C.CDS.7910 or Annotated_BL225C.CDS.8884 or Annotated_BL225C.CDS.8885)) or Annotated_BL225C.CDS.10488 | -
8-methyl-3-oxo-decanoyl-ACP:NADP+ oxidoreductase | NADPH + H+ + 8-methyl-3-oxo-decanoyl-ACP ⇌ NADP + 8-methyl-3-hydroxy-decanoyl-ACP | cytosol | 1.1.1.0 | (Annotated_BL225C.CDS.9974 or Annotated_BL225C.CDS.7476 or Annotated_BL225C.CDS.8579 or Annotated_BL225C.CDS.12239 or Annotated_BL225C.CDS.11895 or Annotated_BL225C.CDS.11781 or Annotated_BL225C.CDS.9510 or Annotated_BL225C.CDS.10534 or Annotated_BL225C.CDS.10604 or Annotated_BL225C.CDS.8758 or Annotated_BL225C.CDS.9282 or Annotated_BL225C.CDS.7908 or Annotated_BL225C.CDS.10198 or Annotated_BL225C.CDS.9513 or Annotated_BL225C.CDS.13631 or Annotated_BL225C.CDS.11763 or Annotated_BL225C.CDS.13170 or Annotated_BL225C.CDS.9484 or Annotated_BL225C.CDS.11895 or Annotated_BL225C.CDS.8583 or Annotated_BL225C.CDS.7583) or (Annotated_BL225C.CDS.10952 or Annotated_BL225C.CDS.11645 or Annotated_BL225C.CDS.3958) | -
8-methyl-3-hydroxy-decanoyl-ACP hydro-lyase | 8-methyl-3-hydroxy-decanoyl-ACP ⇌ H2O + 8-methyl-trans-dec-2-enoyl-ACP | cytosol | 4.2.1.0 | Annotated_BL225C.CDS.8276 or Annotated_BL225C.CDS.8886 | -
8-methyl-trans-dec-2-enoyl-ACP:NADP+ oxidoreductase (A-specific) | NADPH + H+ + 8-methyl-trans-dec-2-enoyl-ACP → NADP + 8-methyl-decanoyl-ACP | cytosol | 1.3.1.0 | Annotated_BL225C.CDS.12904 | -
8-methyl-decanoyl-ACP:malonyl-[acyl-carrier-protein] C-acyltransferase (decarboxylating) | H+ + Malonyl-acyl-carrierprotein- + 8-methyl-decanoyl-ACP → CO2 + ACP + 10-methyl-3-oxo-dodecanoyl-ACP | cytosol | 2.3.1.0 | (Annotated_BL225C.CDS.7989 and (Annotated_BL225C.CDS.7910 or Annotated_BL225C.CDS.8884 or Annotated_BL225C.CDS.8885)) or Annotated_BL225C.CDS.10488 | -
10-methyl-3-oxo-dodecanoyl-ACP:NADP+ oxidoreductase | NADPH + H+ + 10-methyl-3-oxo-dodecanoyl-ACP ⇌ NADP + 10-methyl-3-hydroxy-dodecanoyl-ACP | cytosol | 1.1.1.0 | (Annotated_BL225C.CDS.9974 or Annotated_BL225C.CDS.7476 or Annotated_BL225C.CDS.8579 or Annotated_BL225C.CDS.12239 or Annotated_BL225C.CDS.11895 or Annotated_BL225C.CDS.11781 or Annotated_BL225C.CDS.9510 or Annotated_BL225C.CDS.10534 or Annotated_BL225C.CDS.10604 or Annotated_BL225C.CDS.8758 or Annotated_BL225C.CDS.9282 or Annotated_BL225C.CDS.7908 or Annotated_BL225C.CDS.10198 or Annotated_BL225C.CDS.9513 or Annotated_BL225C.CDS.13631 or Annotated_BL225C.CDS.11763 or Annotated_BL225C.CDS.13170 or Annotated_BL225C.CDS.9484 or Annotated_BL225C.CDS.11895 or Annotated_BL225C.CDS.8583 or Annotated_BL225C.CDS.7583) or (Annotated_BL225C.CDS.10952 or Annotated_BL225C.CDS.11645 or Annotated_BL225C.CDS.3958) | -
10-methyl-3-hydroxy-dodecanoyl-ACP hydro-lyase | 10-methyl-3-hydroxy-dodecanoyl-ACP ⇌ H2O + 10-methyl-trans-dodec-2-enoyl-ACP | cytosol | 4.2.1.0 | Annotated_BL225C.CDS.8276 or Annotated_BL225C.CDS.8886 | -
10-methyl-trans-dodec-2-enoyl-ACP:NADP+ oxidoreductase (A-specific) | NADPH + H+ + 10-methyl-trans-dodec-2-enoyl-ACP → NADP + 10-methyl-dodecanoyl-ACP | cytosol | 1.3.1.0 | Annotated_BL225C.CDS.12904 | -
10-methyl-dodecanoyl-ACP:malonyl-[acyl-carrier-protein] C-acyltransferase (decarboxylating) | H+ + Malonyl-acyl-carrierprotein- + 10-methyl-dodecanoyl-ACP → CO2 + ACP + 12-methyl-3-oxo-tetra-decanoyl-ACP | cytosol | 2.3.1.0 | (Annotated_BL225C.CDS.7989 and (Annotated_BL225C.CDS.7910 or Annotated_BL225C.CDS.8884 or Annotated_BL225C.CDS.8885)) or Annotated_BL225C.CDS.10488 | -
12-methyl-3-oxo-tetra-decanoyl-ACP:NADP+ oxidoreductase | NADPH + H+ + 12-methyl-3-oxo-tetra-decanoyl-ACP ⇌ NADP + 12-methyl-3-hydroxy-tetra-decanoyl-ACP | cytosol | 1.1.1.0 | (Annotated_BL225C.CDS.9974 or Annotated_BL225C.CDS.7476 or Annotated_BL225C.CDS.8579 or Annotated_BL225C.CDS.12239 or Annotated_BL225C.CDS.11895 or Annotated_BL225C.CDS.11781 or Annotated_BL225C.CDS.9510 or Annotated_BL225C.CDS.10534 or Annotated_BL225C.CDS.10604 or Annotated_BL225C.CDS.8758 or Annotated_BL225C.CDS.9282 or Annotated_BL225C.CDS.7908 or Annotated_BL225C.CDS.10198 or Annotated_BL225C.CDS.9513 or Annotated_BL225C.CDS.13631 or Annotated_BL225C.CDS.11763 or Annotated_BL225C.CDS.13170 or Annotated_BL225C.CDS.9484 or Annotated_BL225C.CDS.11895 or Annotated_BL225C.CDS.8583 or Annotated_BL225C.CDS.7583) or (Annotated_BL225C.CDS.10952 or Annotated_BL225C.CDS.11645 or Annotated_BL225C.CDS.3958) | -
12-methyl-3-hydroxy-tetra-decanoyl-ACP hydro-lyase | 12-methyl-3-hydroxy-tetra-decanoyl-ACP ⇌ H2O + 12-methyl-trans-tetra-dec-2-enoyl-ACP | cytosol | 4.2.1.0 | Annotated_BL225C.CDS.8276 or Annotated_BL225C.CDS.8886 | -
12-methyl-trans-tetra-dec-2-enoyl-ACP:NADP+ oxidoreductase (A-specific) | NADPH + H+ + 12-methyl-trans-tetra-dec-2-enoyl-ACP → NADP + 12-methyl-tetra-decanoyl-ACP | cytosol | 1.3.1.0 | Annotated_BL225C.CDS.12904 | -
12-methyl-tetra-decanoyl-ACP:malonyl-[acyl-carrier-protein] C-acyltransferase (decarboxylating) | H+ + Malonyl-acyl-carrierprotein- + 12-methyl-tetra-decanoyl-ACP → CO2 + ACP + 14-methyl-3-oxo-hexa-decanoyl-ACP | cytosol | 2.3.1.0 | (Annotated_BL225C.CDS.7989 and (Annotated_BL225C.CDS.7910 or Annotated_BL225C.CDS.8884 or Annotated_BL225C.CDS.8885)) or Annotated_BL225C.CDS.10488 | -
14-methyl-3-oxo-hexa-decanoyl-ACP:NADP+ oxidoreductase | NADPH + H+ + 14-methyl-3-oxo-hexa-decanoyl-ACP ⇌ NADP + 14-methyl-3-hydroxy-hexa-decanoyl-ACP | cytosol | 1.1.1.0 | (Annotated_BL225C.CDS.9974 or Annotated_BL225C.CDS.7476 or Annotated_BL225C.CDS.8579 or Annotated_BL225C.CDS.12239 or Annotated_BL225C.CDS.11895 or Annotated_BL225C.CDS.11781 or Annotated_BL225C.CDS.9510 or Annotated_BL225C.CDS.10534 or Annotated_BL225C.CDS.10604 or Annotated_BL225C.CDS.8758 or Annotated_BL225C.CDS.9282 or Annotated_BL225C.CDS.7908 or Annotated_BL225C.CDS.10198 or Annotated_BL225C.CDS.9513 or Annotated_BL225C.CDS.13631 or Annotated_BL225C.CDS.11763 or Annotated_BL225C.CDS.13170 or Annotated_BL225C.CDS.9484 or Annotated_BL225C.CDS.11895 or Annotated_BL225C.CDS.8583 or Annotated_BL225C.CDS.7583) or (Annotated_BL225C.CDS.10952 or Annotated_BL225C.CDS.11645 or Annotated_BL225C.CDS.3958) | -
14-methyl-3-hydroxy-hexa-decanoyl-ACP hydro-lyase | 14-methyl-3-hydroxy-hexa-decanoyl-ACP ⇌ H2O + 14-methyl-trans-hexa-dec-2-enoyl-ACP | cytosol | 4.2.1.0 | Annotated_BL225C.CDS.8276 or Annotated_BL225C.CDS.8886 | -
14-methyl-trans-hexa-dec-2-enoyl-ACP:NADP+ oxidoreductase (A-specific) | NADPH + H+ + 14-methyl-trans-hexa-dec-2-enoyl-ACP → NADP + 14-methyl-hexa-decanoyl-ACP | cytosol | 1.3.1.0 | Annotated_BL225C.CDS.12904 | -
14-methyl-hexa-decanoyl-ACP:[acyl-carrier-protein] transferase | CoA + 14-methyl-hexa-decanoyl-ACP → ACP + fa12coa | cytosol | 2.3.1.0 | unknown gene | -
anteisoheptadecanoyl-glycerol-3-phosphate O-acyltransferase | Glycerol-3-phosphate + fa12coa → CoA + 1-anteisoheptadecanoyl-sn-glycerol 3-phosphate | cytosol | 2.3.1.15 | Annotated_BL225C.CDS.1000 and Annotated_BL225C.CDS.7988 | -
anteisoheptadecanoyl-1-acylglycerol-3-phosphate O-acyltransferase | fa12coa + 1-anteisoheptadecanoyl-sn-glycerol 3-phosphate → CoA + 1,2-dianteisoheptadecanoyl-sn-glycerol 3-phosphate | cytosol | 2.3.1.51 | Annotated_BL225C.CDS.7271 or Annotated_BL225C.CDS.7185 | -
anteisoheptadecanoyl-Diacylglycerol kinase | ATP + 1,2-Dianteisoheptadecanoyl-sn-glycerol ⇌ ADP + 1,2-dianteisoheptadecanoyl-sn-glycerol 3-phosphate | cytosol | 2.7.1.107 | Annotated_BL225C.CDS.8767 | -
anteisoheptadecanoyl-phosphatidate cytidylyltransferase | 1,2-dianteisoheptadecanoyl-sn-glycerol 3-phosphate + CTP ⇌ PPi + CDP-1,2-dianteisoheptadecanoylglycerol | cytosol | 2.7.7.41 | Annotated_BL225C.CDS.7272 or Annotated_BL225C.CDS.8272 | -
anteisoheptadecanoyl-CDPdiacylglycerol-serine O-phosphatidyltransferase | L-Serine + CDP-1,2-dianteisoheptadecanoylglycerol → H+ + CMP + Dianteisoheptadecanoylphosphatidylserine | cytosol | 2.7.8.8 | Annotated_BL225C.CDS.7888 or (Annotated_BL225C.CDS.4598) | -
anteisoheptadecanoyl-phosphatidylserine decarboxylase | 2 H+ + Dianteisoheptadecanoylphosphatidylserine ⇌ CO2 + Dianteisoheptadecanoylphosphatidylethanolamine | cytosol | 4.1.1.65 | Annotated_BL225C.CDS.7887 | -
anteisoheptadecanoyl-CDPdiacylglycerol:sn-glycerol-3-phosphate 3-phosphatidyltransferase | Glycerol-3-phosphate + CDP-1,2-dianteisoheptadecanoylglycerol ⇌ CMP + Dianteisoheptadecanoylphosphatidylglycerophosphate | cytosol | 2.7.8.5 | Annotated_BL225C.CDS.7270 or Annotated_BL225C.CDS.7936 | -
anteisoheptadecanoyl-Phosphatidylglycerophosphate phosphohydrolase | H2O + Dianteisoheptadecanoylphosphatidylglycerophosphate → H+ + Phosphate + Dianteisoheptadecanoylphosphatidylglycerol | cytosol | 3.1.3.27 | Annotated_BL225C.CDS.10213 | -
14-methyl-trans-hexa-dec-2-enoyl-ACP:NAD+ oxidoreductase (A-specific) | NADH + H+ + 14-methyl-trans-hexa-dec-2-enoyl-ACP → NAD + 14-methyl-hexa-decanoyl-ACP | cytosol | 1.3.1.0 | (Annotated_BL225C.CDS.7655 or Annotated_BL225C.CDS.10487) or (Annotated_BL225C.CDS.11282) | -
12-methyl-trans-tetra-dec-2-enoyl-ACP:NAD+ oxidoreductase (A-specific) | NADH + H+ + 12-methyl-trans-tetra-dec-2-enoyl-ACP → NAD + 12-methyl-tetra-decanoyl-ACP | cytosol | 1.3.1.0 | (Annotated_BL225C.CDS.7655 or Annotated_BL225C.CDS.10487) or (Annotated_BL225C.CDS.11282) | -
10-methyl-trans-dodec-2-enoyl-ACP:NAD+ oxidoreductase (A-specific) | NADH + H+ + 10-methyl-trans-dodec-2-enoyl-ACP → NAD + 10-methyl-dodecanoyl-ACP | cytosol | 1.3.1.0 | (Annotated_BL225C.CDS.7655 or Annotated_BL225C.CDS.10487) or (Annotated_BL225C.CDS.11282) | -
8-methyl-trans-dec-2-enoyl-ACP:NAD+ oxidoreductase (A-specific) | NADH + H+ + 8-methyl-trans-dec-2-enoyl-ACP → NAD + 8-methyl-decanoyl-ACP | cytosol | 1.3.1.0 | (Annotated_BL225C.CDS.7655 or Annotated_BL225C.CDS.10487) or (Annotated_BL225C.CDS.11282) | -
6-methyl-trans-oct-2-enoyl-ACP:NAD+ oxidoreductase (A-specific) | NADH + H+ + 6-methyl-trans-oct-2-enoyl-ACP → NAD + 6-methyl-octanoyl-ACP | cytosol | 1.3.1.0 | (Annotated_BL225C.CDS.7655 or Annotated_BL225C.CDS.10487) or (Annotated_BL225C.CDS.11282) | -
4-methyl-trans-hex-2-enoyl-ACP:NAD+ oxidoreductase (A-specific) | NADH + H+ + 4-methyl-trans-hex-2-enoyl-ACP → NAD + 4-methyl-hexanoyl-ACP | cytosol | 1.3.1.0 | (Annotated_BL225C.CDS.7655 or Annotated_BL225C.CDS.10487) or (Annotated_BL225C.CDS.11282) | -
2-methylpropionyl-ACP:malonyl-[acyl-carrier-protein] C-acyltransferase (decarboxylating) | H+ + Malonyl-acyl-carrierprotein- + isobutyryl-ACP → CO2 + ACP + 4-methyl-3-oxo-pentanoyl-ACP | cytosol | 2.3.1.0 | (Annotated_BL225C.CDS.7989 and (Annotated_BL225C.CDS.7910 or Annotated_BL225C.CDS.8884 or Annotated_BL225C.CDS.8885)) or Annotated_BL225C.CDS.10488 | -
4-methyl-3-oxo-pentanoyl-ACP:NADP+ oxidoreductase | NADPH + H+ + 4-methyl-3-oxo-pentanoyl-ACP ⇌ NADP + 4-methyl-3-hydroxy-pentanoyl-ACP | cytosol | 1.1.1.0 | (Annotated_BL225C.CDS.9974 or Annotated_BL225C.CDS.7476 or Annotated_BL225C.CDS.8579 or Annotated_BL225C.CDS.12239 or Annotated_BL225C.CDS.11895 or Annotated_BL225C.CDS.11781 or Annotated_BL225C.CDS.9510 or Annotated_BL225C.CDS.10534 or Annotated_BL225C.CDS.10604 or Annotated_BL225C.CDS.8758 or Annotated_BL225C.CDS.9282 or Annotated_BL225C.CDS.7908 or Annotated_BL225C.CDS.10198 or Annotated_BL225C.CDS.9513 or Annotated_BL225C.CDS.13631 or Annotated_BL225C.CDS.11763 or Annotated_BL225C.CDS.13170 or Annotated_BL225C.CDS.9484 or Annotated_BL225C.CDS.11895 or Annotated_BL225C.CDS.8583 or Annotated_BL225C.CDS.7583) or (Annotated_BL225C.CDS.10952 or Annotated_BL225C.CDS.11645 or Annotated_BL225C.CDS.3958) | -
4-methyl-3-hydroxy-pentanoyl-ACP hydro-lyase | 4-methyl-3-hydroxy-pentanoyl-ACP ⇌ H2O + 4-methyl-trans-pent-2-enoyl-ACP | cytosol | 4.2.1.0 | Annotated_BL225C.CDS.8276 or Annotated_BL225C.CDS.8886 | -
4-methyl-trans-pent-2-enoyl-ACP:NADP+ oxidoreductase (A-specific) | NADPH + H+ + 4-methyl-trans-pent-2-enoyl-ACP → NADP + 4-methyl-pentanoyl-ACP | cytosol | 1.3.1.0 | Annotated_BL225C.CDS.12904 | -
4-methyl-pentanoyl-ACP:malonyl-[acyl-carrier-protein] C-acyltransferase (decarboxylating) | H+ + Malonyl-acyl-carrierprotein- + 4-methyl-pentanoyl-ACP → CO2 + ACP + 6-methyl-3-oxo-heptanoyl-ACP | cytosol | 2.3.1.0 | (Annotated_BL225C.CDS.7989 and (Annotated_BL225C.CDS.7910 or Annotated_BL225C.CDS.8884 or Annotated_BL225C.CDS.8885)) or Annotated_BL225C.CDS.10488 | -
6-methyl-3-oxo-heptanoyl-ACP:NADP+ oxidoreductase | NADPH + H+ + 6-methyl-3-oxo-heptanoyl-ACP ⇌ NADP + 6-methyl-3-hydroxy-heptanoyl-ACP | cytosol | 1.1.1.0 | (Annotated_BL225C.CDS.9974 or Annotated_BL225C.CDS.7476 or Annotated_BL225C.CDS.8579 or Annotated_BL225C.CDS.12239 or Annotated_BL225C.CDS.11895 or Annotated_BL225C.CDS.11781 or Annotated_BL225C.CDS.9510 or Annotated_BL225C.CDS.10534 or Annotated_BL225C.CDS.10604 or Annotated_BL225C.CDS.8758 or Annotated_BL225C.CDS.9282 or Annotated_BL225C.CDS.7908 or Annotated_BL225C.CDS.10198 or Annotated_BL225C.CDS.9513 or Annotated_BL225C.CDS.13631 or Annotated_BL225C.CDS.11763 or Annotated_BL225C.CDS.13170 or Annotated_BL225C.CDS.9484 or Annotated_BL225C.CDS.11895 or Annotated_BL225C.CDS.8583 or Annotated_BL225C.CDS.7583) or (Annotated_BL225C.CDS.10952 or Annotated_BL225C.CDS.11645 or Annotated_BL225C.CDS.3958) | -
6-methyl-3-hydroxy-heptanoyl-ACP hydro-lyase | 6-methyl-3-hydroxy-heptanoyl-ACP ⇌ H2O + 6-methyl-trans-hept-2-enoyl-ACP | cytosol | 4.2.1.0 | Annotated_BL225C.CDS.8276 or Annotated_BL225C.CDS.8886 | -
6-methyl-trans-hept-2-enoyl-ACP:NADP+ oxidoreductase (A-specific) | NADPH + H+ + 6-methyl-trans-hept-2-enoyl-ACP → NADP + 6-methyl-heptanoyl-ACP | cytosol | 1.3.1.0 | Annotated_BL225C.CDS.12904 | -
6-methyl-heptanoyl-ACP:malonyl-[acyl-carrier-protein] C-acyltransferase (decarboxylating) | H+ + Malonyl-acyl-carrierprotein- + 6-methyl-heptanoyl-ACP → CO2 + ACP + 8-methyl-3-oxo-nonanoyl-ACP | cytosol | 2.3.1.0 | (Annotated_BL225C.CDS.7989 and (Annotated_BL225C.CDS.7910 or Annotated_BL225C.CDS.8884 or Annotated_BL225C.CDS.8885)) or Annotated_BL225C.CDS.10488 | -
8-methyl-3-oxo-nonanoyl-ACP:NADP+ oxidoreductase | NADPH + H+ + 8-methyl-3-oxo-nonanoyl-ACP ⇌ NADP + 8-methyl-3-hydroxy-nonanoyl-ACP | cytosol | 1.1.1.0 | (Annotated_BL225C.CDS.9974 or Annotated_BL225C.CDS.7476 or Annotated_BL225C.CDS.8579 or Annotated_BL225C.CDS.12239 or Annotated_BL225C.CDS.11895 or Annotated_BL225C.CDS.11781 or Annotated_BL225C.CDS.9510 or Annotated_BL225C.CDS.10534 or Annotated_BL225C.CDS.10604 or Annotated_BL225C.CDS.8758 or Annotated_BL225C.CDS.9282 or Annotated_BL225C.CDS.7908 or Annotated_BL225C.CDS.10198 or Annotated_BL225C.CDS.9513 or Annotated_BL225C.CDS.13631 or Annotated_BL225C.CDS.11763 or Annotated_BL225C.CDS.13170 or Annotated_BL225C.CDS.9484 or Annotated_BL225C.CDS.11895 or Annotated_BL225C.CDS.8583 or Annotated_BL225C.CDS.7583) or (Annotated_BL225C.CDS.10952 or Annotated_BL225C.CDS.11645 or Annotated_BL225C.CDS.3958) | -
8-methyl-3-hydroxy-nonanoyl-ACP hydro-lyase | 8-methyl-3-hydroxy-nonanoyl-ACP ⇌ H2O + 8-methyl-trans-non-2-enoyl-ACP | cytosol | 4.2.1.0 | Annotated_BL225C.CDS.8276 or Annotated_BL225C.CDS.8886 | -
8-methyl-trans-non-2-enoyl-ACP:NADP+ oxidoreductase (A-specific) | NADPH + H+ + 8-methyl-trans-non-2-enoyl-ACP → NADP + 8-methyl-nonanoyl-ACP | cytosol | 1.3.1.0 | Annotated_BL225C.CDS.12904 | -
8-methyl-nonanoyl-ACP:malonyl-[acyl-carrier-protein] C-acyltransferase (decarboxylating) | H+ + Malonyl-acyl-carrierprotein- + 8-methyl-nonanoyl-ACP → CO2 + ACP + 10-methyl-3-oxo-undecanoyl-ACP | cytosol | 2.3.1.0 | (Annotated_BL225C.CDS.7989 and (Annotated_BL225C.CDS.7910 or Annotated_BL225C.CDS.8884 or Annotated_BL225C.CDS.8885)) or Annotated_BL225C.CDS.10488 | -
10-methyl-3-oxo-undecanoyl-ACP:NADP+ oxidoreductase | NADPH + H+ + 10-methyl-3-oxo-undecanoyl-ACP ⇌ NADP + 10-methyl-3-hydroxy-undecanoyl-ACP | cytosol | 1.1.1.0 | (Annotated_BL225C.CDS.9974 or Annotated_BL225C.CDS.7476 or Annotated_BL225C.CDS.8579 or Annotated_BL225C.CDS.12239 or Annotated_BL225C.CDS.11895 or Annotated_BL225C.CDS.11781 or Annotated_BL225C.CDS.9510 or Annotated_BL225C.CDS.10534 or Annotated_BL225C.CDS.10604 or Annotated_BL225C.CDS.8758 or Annotated_BL225C.CDS.9282 or Annotated_BL225C.CDS.7908 or Annotated_BL225C.CDS.10198 or Annotated_BL225C.CDS.9513 or Annotated_BL225C.CDS.13631 or Annotated_BL225C.CDS.11763 or Annotated_BL225C.CDS.13170 or Annotated_BL225C.CDS.9484 or Annotated_BL225C.CDS.11895 or Annotated_BL225C.CDS.8583 or Annotated_BL225C.CDS.7583) or (Annotated_BL225C.CDS.10952 or Annotated_BL225C.CDS.11645 or Annotated_BL225C.CDS.3958) | -
10-methyl-3-hydroxy-undecanoyl-ACP hydro-lyase | 10-methyl-3-hydroxy-undecanoyl-ACP ⇌ H2O + 10-methyl-trans-undec-2-enoyl-ACP | cytosol | 4.2.1.0 | Annotated_BL225C.CDS.8276 or Annotated_BL225C.CDS.8886 | -
10-methyl-trans-undec-2-enoyl-ACP:NADP+ oxidoreductase (A-specific) | NADPH + H+ + 10-methyl-trans-undec-2-enoyl-ACP → NADP + 10-methyl-undecanoyl-ACP | cytosol | 1.3.1.0 | Annotated_BL225C.CDS.12904 | -
10-methyl-undecanoyl-ACP:malonyl-[acyl-carrier-protein] C-acyltransferase (decarboxylating) | H+ + Malonyl-acyl-carrierprotein- + 10-methyl-undecanoyl-ACP → CO2 + ACP + 12-methyl-3-oxo-tridecanoyl-ACP | cytosol | 2.3.1.0 | (Annotated_BL225C.CDS.7989 and (Annotated_BL225C.CDS.7910 or Annotated_BL225C.CDS.8884 or Annotated_BL225C.CDS.8885)) or Annotated_BL225C.CDS.10488 | -
12-methyl-3-oxo-tridecanoyl-ACP:NADP+ oxidoreductase | NADPH + H+ + 12-methyl-3-oxo-tridecanoyl-ACP ⇌ NADP + 12-methyl-3-hydroxy-tridecanoyl-ACP | cytosol | 1.1.1.0 | (Annotated_BL225C.CDS.9974 or Annotated_BL225C.CDS.7476 or Annotated_BL225C.CDS.8579 or Annotated_BL225C.CDS.12239 or Annotated_BL225C.CDS.11895 or Annotated_BL225C.CDS.11781 or Annotated_BL225C.CDS.9510 or Annotated_BL225C.CDS.10534 or Annotated_BL225C.CDS.10604 or Annotated_BL225C.CDS.8758 or Annotated_BL225C.CDS.9282 or Annotated_BL225C.CDS.7908 or Annotated_BL225C.CDS.10198 or Annotated_BL225C.CDS.9513 or Annotated_BL225C.CDS.13631 or Annotated_BL225C.CDS.11763 or Annotated_BL225C.CDS.13170 or Annotated_BL225C.CDS.9484 or Annotated_BL225C.CDS.11895 or Annotated_BL225C.CDS.8583 or Annotated_BL225C.CDS.7583) or (Annotated_BL225C.CDS.10952 or Annotated_BL225C.CDS.11645 or Annotated_BL225C.CDS.3958) | -
12-methyl-3-hydroxy-tridecanoyl-ACP hydro-lyase | 12-methyl-3-hydroxy-tridecanoyl-ACP ⇌ H2O + 12-methyl-trans-tridec-2-enoyl-ACP | cytosol | 4.2.1.0 | Annotated_BL225C.CDS.8276 or Annotated_BL225C.CDS.8886 | -
12-methyl-trans-tridec-2-enoyl-ACP:NADP+ oxidoreductase (A-specific) | NADPH + H+ + 12-methyl-trans-tridec-2-enoyl-ACP → NADP + 12-methyl-tridecanoyl-ACP | cytosol | 1.3.1.0 | Annotated_BL225C.CDS.12904 | -
12-methyl-tridecanoyl-ACP:malonyl-[acyl-carrier-protein] C-acyltransferase (decarboxylating) | H+ + Malonyl-acyl-carrierprotein- + 12-methyl-tridecanoyl-ACP → CO2 + ACP + 14-methyl-3-oxo-pentadecanoyl-ACP | cytosol | 2.3.1.0 | (Annotated_BL225C.CDS.7989 and (Annotated_BL225C.CDS.7910 or Annotated_BL225C.CDS.8884 or Annotated_BL225C.CDS.8885)) or Annotated_BL225C.CDS.10488 | -
14-methyl-3-oxo-pentadecanoyl-ACP:NADP+ oxidoreductase | NADPH + H+ + 14-methyl-3-oxo-pentadecanoyl-ACP ⇌ NADP + 14-methyl-3-hydroxy-pentadecanoyl-ACP | cytosol | 1.1.1.0 | (Annotated_BL225C.CDS.9974 or Annotated_BL225C.CDS.7476 or Annotated_BL225C.CDS.8579 or Annotated_BL225C.CDS.12239 or Annotated_BL225C.CDS.11895 or Annotated_BL225C.CDS.11781 or Annotated_BL225C.CDS.9510 or Annotated_BL225C.CDS.10534 or Annotated_BL225C.CDS.10604 or Annotated_BL225C.CDS.8758 or Annotated_BL225C.CDS.9282 or Annotated_BL225C.CDS.7908 or Annotated_BL225C.CDS.10198 or Annotated_BL225C.CDS.9513 or Annotated_BL225C.CDS.13631 or Annotated_BL225C.CDS.11763 or Annotated_BL225C.CDS.13170 or Annotated_BL225C.CDS.9484 or Annotated_BL225C.CDS.11895 or Annotated_BL225C.CDS.8583 or Annotated_BL225C.CDS.7583) or (Annotated_BL225C.CDS.10952 or Annotated_BL225C.CDS.11645 or Annotated_BL225C.CDS.3958) | -
14-methyl-3-hydroxy-pentadecanoyl-ACP hydro-lyase | 14-methyl-3-hydroxy-pentadecanoyl-ACP ⇌ H2O + 14-methyl-trans-pentadec-2-enoyl-ACP | cytosol | 4.2.1.0 | Annotated_BL225C.CDS.8276 or Annotated_BL225C.CDS.8886 | -
14-methyl-trans-pentadec-2-enoyl-ACP:NADP+ oxidoreductase (A-specific) | NADPH + H+ + 14-methyl-trans-pentadec-2-enoyl-ACP → NADP + 14-methyl-pentadecanoyl-ACP | cytosol | 1.3.1.0 | Annotated_BL225C.CDS.12904 | -
14-methyl-trans-pentadec-2-enoyl-ACP:NAD+ oxidoreductase (A-specific) | NADH + H+ + 14-methyl-trans-pentadec-2-enoyl-ACP → NAD + 14-methyl-pentadecanoyl-ACP | cytosol | 1.3.1.0 | (Annotated_BL225C.CDS.7655 or Annotated_BL225C.CDS.10487) or (Annotated_BL225C.CDS.11282) | -
12-methyl-trans-tridec-2-enoyl-ACP:NAD+ oxidoreductase (A-specific) | NADH + H+ + 12-methyl-trans-tridec-2-enoyl-ACP → NAD + 12-methyl-tridecanoyl-ACP | cytosol | 1.3.1.0 | (Annotated_BL225C.CDS.7655 or Annotated_BL225C.CDS.10487) or (Annotated_BL225C.CDS.11282) | -
10-methyl-trans-undec-2-enoyl-ACP:NAD+ oxidoreductase (A-specific) | NADH + H+ + 10-methyl-trans-undec-2-enoyl-ACP → NAD + 10-methyl-undecanoyl-ACP | cytosol | 1.3.1.0 | (Annotated_BL225C.CDS.7655 or Annotated_BL225C.CDS.10487) or (Annotated_BL225C.CDS.11282) | -
8-methyl-trans-non-2-enoyl-ACP:NAD+ oxidoreductase (A-specific) | NADH + H+ + 8-methyl-trans-non-2-enoyl-ACP → NAD + 8-methyl-nonanoyl-ACP | cytosol | 1.3.1.0 | (Annotated_BL225C.CDS.7655 or Annotated_BL225C.CDS.10487) or (Annotated_BL225C.CDS.11282) | -
6-methyl-trans-hept-2-enoyl-ACP:NAD+ oxidoreductase (A-specific) | NADH + H+ + 6-methyl-trans-hept-2-enoyl-ACP → NAD + 6-methyl-heptanoyl-ACP | cytosol | 1.3.1.0 | (Annotated_BL225C.CDS.7655 or Annotated_BL225C.CDS.10487) or (Annotated_BL225C.CDS.11282) | -
4-methyl-trans-pent-2-enoyl-ACP:NAD+ oxidoreductase (A-specific) | NADH + H+ + 4-methyl-trans-pent-2-enoyl-ACP → NAD + 4-methyl-pentanoyl-ACP | cytosol | 1.3.1.0 | (Annotated_BL225C.CDS.7655 or Annotated_BL225C.CDS.10487) or (Annotated_BL225C.CDS.11282) | -
3-Oxooctodecanoyl-ACP:malonyl-[acyl-carrier-protein] C-acyltransferase (decarboxylating) | H+ + Malonyl-acyl-carrierprotein- + hexadecanoyl-acp → CO2 + ACP + 3-Oxooctodecanoyl-ACP | cytosol | 2.3.1.0 | (Annotated_BL225C.CDS.7989 and (Annotated_BL225C.CDS.7910 or Annotated_BL225C.CDS.8884 or Annotated_BL225C.CDS.8885)) or Annotated_BL225C.CDS.10488 | -
3-Hydroxyoctodecanoyl-ACP:NADP+ oxidoreductase | NADPH + H+ + 3-Oxooctodecanoyl-ACP ⇌ NADP + 3-Hydroxyoctodecanoyl-ACP | cytosol | 1.1.1.0 | (Annotated_BL225C.CDS.9974 or Annotated_BL225C.CDS.7476 or Annotated_BL225C.CDS.8579 or Annotated_BL225C.CDS.12239 or Annotated_BL225C.CDS.11895 or Annotated_BL225C.CDS.11781 or Annotated_BL225C.CDS.9510 or Annotated_BL225C.CDS.10534 or Annotated_BL225C.CDS.10604 or Annotated_BL225C.CDS.8758 or Annotated_BL225C.CDS.9282 or Annotated_BL225C.CDS.7908 or Annotated_BL225C.CDS.10198 or Annotated_BL225C.CDS.9513 or Annotated_BL225C.CDS.13631 or Annotated_BL225C.CDS.11763 or Annotated_BL225C.CDS.13170 or Annotated_BL225C.CDS.9484 or Annotated_BL225C.CDS.11895 or Annotated_BL225C.CDS.8583 or Annotated_BL225C.CDS.7583) or (Annotated_BL225C.CDS.10952 or Annotated_BL225C.CDS.11645 or Annotated_BL225C.CDS.3958) | -
trans-Octodec-2-enoyl-ACP hydro-lyase | 3-Hydroxyoctodecanoyl-ACP ⇌ H2O + trans-Octodec-2-enoyl-ACP | cytosol | 4.2.1.0 | Annotated_BL225C.CDS.8276 or Annotated_BL225C.CDS.8886 | -
Octodecanoyl-ACP:NADP+ oxidoreductase (A-specific) | NADPH + H+ + trans-Octodec-2-enoyl-ACP → NADP + Octodecanoyl-ACP | cytosol | 1.3.1.0 | Annotated_BL225C.CDS.12904 | -
trans-Octodec-2-enoyl-ACP:NAD+ oxidoreductase (A-specific) | NADH + H+ + trans-Octodec-2-enoyl-ACP → NAD + Octodecanoyl-ACP | cytosol | 1.3.1.0 | (Annotated_BL225C.CDS.7655 or Annotated_BL225C.CDS.10487) or (Annotated_BL225C.CDS.11282) | -
diacylglycerol kinase (n-C18:1) | 1,2-Diacyl-sn-glycerol dioctadec-11-enoyl + ATP ⇌ ADP + 1,2-dioctadec-11-enoyl-sn-glycerol 3-phosphate | cytosol | 2.7.1.107 | Annotated_BL225C.CDS.8767 | -
CDP-diacylglycerol synthetase (n-C18:1) | 1,2-dioctadec-11-enoyl-sn-glycerol 3-phosphate + CTP ⇌ PPi + CDP-1,2-dioctadec-11-enoylglycerol | cytosol | 2.7.7.41 | Annotated_BL225C.CDS.7272 or Annotated_BL225C.CDS.8272 | -
Phosphatidylglycerol synthase (n-C18:1) | CDP-1,2-dioctadec-11-enoylglycerol + Glycerol-3-phosphate ⇌ CMP + Phosphatidylglycerophosphate dioctadec-11-enoyl | cytosol | 2.7.8.5 | Annotated_BL225C.CDS.7270 or Annotated_BL225C.CDS.7936 | -
phosphatidylglycerol phosphate phosphatase (n-C18:1) | H2O + Phosphatidylglycerophosphate dioctadec-11-enoyl → Phosphatidylglycerol dioctadec-11-enoyl + H+ + Phosphate | cytosol | 3.1.3.27 | Annotated_BL225C.CDS.10213 | -
Phosphatidylserine syntase (n-C18:1) | L-Serine + CDP-1,2-dioctadec-11-enoylglycerol → H+ + CMP + phosphatidylserine dioctadec-11-enoyl | cytosol | 2.7.8.8 | Annotated_BL225C.CDS.7888 or (Annotated_BL225C.CDS.4598) | -
Phosphatidylserine decarboxylase (n-C18:1) | 2 H+ + phosphatidylserine dioctadec-11-enoyl ⇌ phosphatidylethanolamine dioctadec-11-enoyl + CO2 | cytosol | 4.1.1.65 | Annotated_BL225C.CDS.7887 | -
phosphatidylethanolamine methylation | phosphatidylethanolamine dioctadec-11-enoyl + S-Adenosyl-L-methionine ⇌ S-Adenosyl-homocysteine + cpdMMPE | cytosol | - | Annotated_BL225C.CDS.10575 | -